PHAs Metabolism in an organism or community that the file does not name
Subsystem of CP058975 (sDiegoMart/coralme), a genome-scale metabolic model of an organism or community that the file does not name. It holds 28 reactions and 2 genes.
The model file names no subsystems; reactions are grouped by the subsystem or pathway that their identifiers have in BiGG, VMH, KEGG or MetaCyc, so a group may be only a fragment of its pathway.

- CoA + (R)-3-Hydroxydecanoyl-[acyl-carrier protein] ⇌ Acyl carrier protein + (R)-Hydroxydecanoyl-CoA in the cytosol. 3 Hydroxyacyl ACPCoA Transacylase (EC 2.4.1.-), encoded by G_PA14_19100 [HXW90_29115].
- CoA + (R)-3-Hydroxydodecanoyl-[acyl-carrier protein] ⇌ Acyl carrier protein + (R)-3-Hydroxydodecanoyl-CoA in the cytosol. 3 Hydroxyacyl ACPCoA Transacylase (EC 2.4.1.-), encoded by G_PA14_19100 [HXW90_29115].
- CoA + (R)-3-Hydroxytetradecanoyl-[acyl-carrier protein] ⇌ Acyl carrier protein + (R)-3-hydroxytetradecanoyl-coa in the cytosol. 3 Hydroxyacyl ACPCoA Transacylase (EC 2.4.1.-), encoded by G_PA14_19100 [HXW90_29115].
- CoA + (R)-3-Hydroxyhexanoyl-[acyl-carrier protein] ⇌ Acyl carrier protein + (R)-Hydroxyhexanoyl-CoA in the cytosol. 3 Hydroxyacyl ACPCoA Transacylase (EC 2.4.1.-), encoded by G_PA14_19100 [HXW90_29115].
- CoA + (R)-3-Hydroxyoctanoyl-[acyl-carrier protein] ⇌ Acyl carrier protein + (R)-Hydroxyoctanoyl-CoA in the cytosol. 3 Hydroxyacyl ACPCoA Transacylase (EC 2.4.1.-), encoded by G_PA14_19100 [HXW90_29115].
- CoA + (R)-3-hydroxy-cis-myristol-7-eoyl-[acyl-carrier protein] ⇌ Acyl carrier protein + (R)-3-hydroxy-cis-myristol-7-eoyl-CoA in the cytosol. 3 Hydroxyacyl ACPCoA Transacylase (EC 2.4.1.-), encoded by G_PA14_19100 [HXW90_29115].
- CoA + (R)-3-hydroxy-cis-dodec-5-enoyl-[acyl-carrier protein] ⇌ Acyl carrier protein + (R)-Hydroxydodecanoyl-5-en-CoA in the cytosol. 3 Hydroxyacyl ACPCoA Transacylase (EC 2.4.1.-), encoded by G_PA14_19100 [HXW90_29115].
- H+ + NADPH + 3 oxo 5Z dodedecenyl CoA ⇌ NADP+ + (R)-Hydroxydodecanoyl-5-en-CoA in the cytosol. R  Hydroxyacyl CoANADP oxidoreductase (EC 1.1.1.100), encoded by G_PA14_25660 [HXW90_24025].
- H+ + NADPH + 3 oxo 7Z tetradecenyl CoA ⇌ NADP+ + (R)-3-hydroxy-cis-myristol-7-eoyl-CoA in the cytosol. R  Hydroxyacyl CoANADP oxidoreductase (EC 1.1.1.100), encoded by G_PA14_25660 [HXW90_24025].
- H+ + NADPH + 3-Oxooctanoyl-CoA ⇌ NADP+ + (R)-Hydroxyoctanoyl-CoA in the cytosol. 3R  3 Hydroxyacyl CoANADP oxidoreductase (EC 1.1.1.36, 1.1.1.100), encoded by G_PA14_25660 [HXW90_24025].
- H+ + NADPH + 3-Oxohexanoyl-CoA ⇌ NADP+ + (R)-Hydroxyhexanoyl-CoA in the cytosol. 3R  3 Hydroxyacyl CoANADP oxidoreductase (EC 1.1.1.36, 1.1.1.100), encoded by G_PA14_25660 [HXW90_24025].
- H+ + NADPH + 3-Oxotetradecanoyl-CoA ⇌ NADP+ + (R)-3-hydroxytetradecanoyl-coa in the cytosol. 3R  3 Hydroxyacyl CoANADP oxidoreductase (EC 1.1.1.36, 1.1.1.100), encoded by G_PA14_25660 [HXW90_24025].
- H+ + NADPH + 3-Oxododecanoyl-CoA ⇌ NADP+ + (R)-3-Hydroxydodecanoyl-CoA in the cytosol. R  Hydroxyacyl CoANADP oxidoreductase (EC 1.1.1.100), encoded by G_PA14_25660 [HXW90_24025].
- H+ + NADPH + 3-Oxodecanoyl-CoA ⇌ NADP+ + (R)-Hydroxydecanoyl-CoA in the cytosol. 3R  3 Hydroxyacyl CoANADP oxidoreductase (EC 1.1.1.36, 1.1.1.100), encoded by G_PA14_25660 [HXW90_24025].
- H+ + NADPH + 3 oxo 4Z decenoyl CoA ⇌ NADP+ + 3 Hydroxy 4Z decenoyl CoA in the cytosol. 3R  3 Hydroxyacyl CoANADP oxidoreductase (EC 1.1.1.100), encoded by G_PA14_25660 [HXW90_24025].
- H+ + NADPH + 3 oxo 5Z 8Z tetradec dienyl CoA ⇌ NADP+ + 3 hydroxy 5Z 8Z tetradecedienyl CoA in the cytosol. R  Hydroxyacyl CoANADP oxidoreductase (EC 1.1.1.100), encoded by G_PA14_25660 [HXW90_24025].
- H+ + NADPH + 3 Oxophenylheptanoyl CoA ⇌ NADP+ + 3 Hydroxyphenylheptanoyl CoA in the cytosol. R  Hydroxyacyl CoANADP oxidoreductase (EC 1.1.1.100), encoded by G_PA14_25660 [HXW90_24025].
- H+ + NADPH + 3 oxoheptanoyl CoA ⇌ NADP+ + 3 Hydroxyheptanoyl CoA in the cytosol. 3R  3 Hydroxyacyl CoANADP oxidoreductase (EC 1.1.1.100), encoded by G_PA14_25660 [HXW90_24025].
- H+ + NADPH + 3 Oxophenyloctanoyl CoA ⇌ NADP+ + 3 Hydroxyphenyloctanoyl CoA in the cytosol. R  Hydroxyacyl CoANADP oxidoreductase (EC 1.1.1.100), encoded by G_PA14_25660 [HXW90_24025].
- H+ + NADPH + 3 Oxophenylnonanoyl CoA ⇌ NADP+ + 3 Hydroxyphenylnonanoyl CoA in the cytosol. R  Hydroxyacyl CoANADP oxidoreductase (EC 1.1.1.100), encoded by G_PA14_25660 [HXW90_24025].
- H+ + NADPH + 3 Oxophenylhexanoyl CoA ⇌ NADP+ + 3 Hydroxyphenylhexanoyl CoA in the cytosol. R  Hydroxyacyl CoANADP oxidoreductase (EC 1.1.1.100), encoded by G_PA14_25660 [HXW90_24025].
- H+ + NADPH + 3 oxo 6Z dodedecenyl CoA ⇌ NADP+ + 3 hydroxy 6Z dodedecenyl CoA in the cytosol. R  Hydroxyacyl CoANADP oxidoreductase (EC 1.1.1.100), encoded by G_PA14_25660 [HXW90_24025].
- H+ + NADPH + 3 Oxononanoyl CoA ⇌ NADP+ + 3 Hydroxynonanoyl CoA in the cytosol. 3R  3 Hydroxyacyl CoANADP oxidoreductase (EC 1.1.1.100), encoded by G_PA14_25660 [HXW90_24025].
- H+ + NADPH + 3 Oxo 6 acetylthiohexanoyl CoA ⇌ NADP+ + 3 Hydroxy 6 acetylthiohexanoyl CoA in the cytosol. R  Hydroxyacyl CoANADP oxidoreductase (EC 1.1.1.100), encoded by G_PA14_25660 [HXW90_24025].
- H+ + NADPH + 3 oxo 5Z tetradecenyl CoA ⇌ NADP+ + 3 hydroxy 5Z tetradecenyl CoA in the cytosol. R  Hydroxyacyl CoANADP oxidoreductase (EC 1.1.1.100), encoded by G_PA14_25660 [HXW90_24025].
- H+ + NADPH + 3 Oxophenylbutanoyl CoA ⇌ NADP+ + 3 Hydroxyphenylbutanoyl CoA in the cytosol. R  Hydroxyacyl CoANADP oxidoreductase (EC 1.1.1.100), encoded by G_PA14_25660 [HXW90_24025].
- H+ + NADPH + 3 Oxophenylpentanoyl CoA ⇌ NADP+ + 3 Hydroxyphenylpentanoyl CoA in the cytosol. R  Hydroxyacyl CoANADP oxidoreductase (EC 1.1.1.100), encoded by G_PA14_25660 [HXW90_24025].
- H+ + NADPH + 3 Oxophenyldecanoyl CoA ⇌ NADP+ + 3 Hydroxyphenyldecanoyl CoA in the cytosol. R  Hydroxyacyl CoANADP oxidoreductase (EC 1.1.1.100), encoded by G_PA14_25660 [HXW90_24025].